Terpenoid backbone biosynthesis in Achromobacter xylosoxidans NBRC 15126
Subsystem of AGORA2 Achromobacter xylosoxidans NBRC 15126, a genome-scale metabolic model of Achromobacter xylosoxidans NBRC 15126, version 2.01. It holds 16 reactions and 9 genes.

- Glyceraldehyde 3-phosphate + H+ + Pyruvate -> CO2 + 1-deoxy-D-xylulose 5-phosphate in the cytosol. 1-deoxy-D-xylulose 5-phosphate synthase (EC 4.1.3.37), encoded by g.208127.CDS.1339. MetaNetX MNXR55306.
- 1-deoxy-D-xylulose 5-phosphate + H+ + NADPH <-> 2-C-methyl-D-erythritol 4-phosphate + NADP+ in the cytosol. 1-deoxy-D-xylulose reductoisomerase, reversible (EC 1.1.1.267), encoded by g.208127.CDS.2464. MetaNetX MNXR1818.
- 2-C-methyl-D-erythritol 4-phosphate + CTP + H+ -> 4-(cytidine 5-diphospho)-2-C-methyl-D-erythritol + Diphosphate in the cytosol. 2-C-methyl-D-erythritol 4-phosphate cytidylyltransferase (EC 2.7.7.60), encoded by g.208127.CDS.1032. MetaNetX MNXR69431.
- 4-(cytidine 5-diphospho)-2-C-methyl-D-erythritol + ATP -> 2-phospho-4-(cytidine 5-diphospho)-2-C-methyl-D-erythritol + ADP + H+ in the cytosol. 4-(cytidine 5-diphospho)-2-C-methyl-D-erythritol kinase (EC 2.7.1.148), encoded by g.208127.CDS.4953. MetaNetX MNXR1102.
- 2-phospho-4-(cytidine 5-diphospho)-2-C-methyl-D-erythritol -> 2-C-methyl-D-erythritol 2,4-cyclodiphosphate + CMP in the cytosol. 2-C-methyl-D-erythritol 2,4-cyclodiphosphate synthase (EC 4.6.1.12), encoded by g.208127.CDS.1895. MetaNetX MNXR3474.
- 2-C-methyl-D-erythritol 2,4-cyclodiphosphate + NADH -> 1-hydroxy-2-methyl-2-(E)-butenyl 4-diphosphate + H2O + NAD+ in the cytosol. 2C-methyl-D-erythritol 2,4 cyclodiphosphate dehydratase (EC 1.17.7.1), encoded by g.208127.CDS.2414. MetaNetX MNXR55700.
- 1-hydroxy-2-methyl-2-(E)-butenyl 4-diphosphate + H+ + NADH -> Dimethylallyl diphosphate + H2O + NAD+ in the cytosol. 1-hydroxy-2-methyl-2-(E)-butenyl 4-diphosphate reductase (dmpp) (EC 1.17.1.2), encoded by g.208127.CDS.1848. MetaNetX MNXR68731.
- 1-hydroxy-2-methyl-2-(E)-butenyl 4-diphosphate + H+ + NADPH <-> Dimethylallyl diphosphate + H2O + NADP+ in the cytosol. 4-hydroxy-3-methylbut-2-enyl diphosphate reductase (NADP), reversible (EC 1.17.1.2), encoded by g.208127.CDS.1848. MetaNetX MNXR71767.
- 1-hydroxy-2-methyl-2-(E)-butenyl 4-diphosphate + H+ + NADH -> H2O + Isopentenyl diphosphate + NAD+ in the cytosol. 1-hydroxy-2-methyl-2-(E)-butenyl 4-diphosphate reductase (ipdp) (EC 1.17.1.2), encoded by g.208127.CDS.1848. MetaNetX MNXR55660.
- all-trans-Heptaprenyl diphosphate + Isopentenyl diphosphate -> all-trans-Octaprenyl diphosphate + Diphosphate in the cytosol. all-trans-Heptaprenyltransferase (EC 2.5.1.90), no gene assigned. MetaNetX MNXR74518.
- all-trans-Hexaprenyl diphosphate + Isopentenyl diphosphate -> all-trans-Heptaprenyl diphosphate + Diphosphate in the cytosol. trans-hexaprenyltranstransferase (EC 2.5.1.30), no gene assigned. MetaNetX MNXR69238.
- Farnesyl diphosphate + 3 Isopentenyl diphosphate -> all-trans-Hexaprenyl diphosphate + 3 Diphosphate in the cytosol. Hexaprenyl-pyrophosphate-synthase (EC 2.5.1.83), no gene assigned. MetaNetX MNXR57406.
- 1-hydroxy-2-methyl-2-(E)-butenyl 4-diphosphate + H+ + NADPH -> H2O + Isopentenyl diphosphate + NADP+ in the cytosol. isopentenyl-diphosphateNAD(P)+ oxidoreductase (EC 1.17.1.2), encoded by g.208127.CDS.1848. MetaNetX MNXR57060.
- 2 2-trans,6-trans,10-trans-geranylgeranyl diphosphate(3-) <-> Prephytoene diphosphate + Diphosphate in the cytosol. geranylgeranyltransferase (EC 2.5.1.32), encoded by g.208127.CDS.4571 or g.208127.CDS.4458. MetaNetX MNXR71200.
- Prephytoene diphosphate <-> Phytoene + Diphosphate in the cytosol. geranylgeranyltransferase (EC 2.5.1.32), encoded by g.208127.CDS.4458 or g.208127.CDS.4571. MetaNetX MNXR8603.
- Prephytoene diphosphate <-> 15-cis-Phytoene + Diphosphate in the cytosol. geranylgeranyltransferase (EC 2.5.1.32), encoded by g.208127.CDS.4571 or g.208127.CDS.4458. MetaNetX MNXR15602.

Genes: g.208127.CDS.4953, g.208127.CDS.1848, g.208127.CDS.2464, g.208127.CDS.1339, g.208127.CDS.4571, g.208127.CDS.4458, g.208127.CDS.2414, g.208127.CDS.1895, g.208127.CDS.1032